A KEGG organism pathway
Organism: Gemella sp. ND 6198 (Prokaryotes > Bacteria > Bacilli > Gemella)
Derived from the reference map by orthology, which does not show that the pathway is active here.
Only part of this genome's gene assignments is listed here.

## Genes
* groL (CG018_07955): chaperonin GroEL [K04077; EC 5.6.1.7]

This pathway is Integrated stress response (ISR) signaling pathway - Gemella sp. ND 6198.
KEGG pathway geq04156
Class: Cellular Processes > Cell growth and death
